A KEGG organism pathway
Organism: Chlamydia trachomatis RC-F/69 (Prokaryotes > Bacteria > Chlamydiota > Chlamydia)
Projected from a reference pathway through KEGG orthologs, so not all of it need apply to this organism.

Genes:
* CTRC69_01345: putative cysteine desulfurase [K04487; EC 2.8.1.7]
* CTRC69_03845: cysteine desulfurase [K04487; EC 2.8.1.7]
* mnmA (CTRC69_01495): tRNA-specific 2-thiouridylase MnmA [K00566; EC 2.8.1.13]

Name of this pathway: Sulfur relay system - Chlamydia trachomatis RC-F/69
KEGG pathway ctcf04122
Class: Genetic Information Processing > Folding, sorting and degradation
